One subsystem of Path2Models BMID000000141345, a genome-scale metabolic model of Rickettsia rickettsii (strain Iowa): 19 reactions and 9 genes.
The model assigns no subsystems; reactions are grouped by the KEGG pathway of their KEGG reaction, so a group may be only a fragment of its pathway. Arrows are two-way because the pipeline did not curate directions.

reaction | equation | compartment | EC | gene rule | PMID
S-adenosyl-L-methionine:3-(all-trans-octaprenyl)benzene-1,2-diol 2-O-methyltransferase | H(+) + 2-methoxy-6-(all-trans-octaprenyl)phenol + S-adenosyl-L-homocysteine <=> S-adenosyl-L-methionine + 3-(all-trans-octaprenyl)benzene-1,2-diol | intracellular | 2.1.1.222, 2.1.1.64 | RrIowa_1140 | -
R04987 | 3-(all-trans-octaprenyl)benzene-1,2-diol + H2O + NADP(+) <=> H(+) + 2-octaprenylphenol + dioxygen + NADPH | intracellular | 1.14.13.- | RrIowa_1233 | -
3-octaprenyl-4-hydroxybenzoate carboxy-lyase | H(+) + 4-hydroxy-3-octaprenylbenzoate <=> CO(2) + 2-octaprenylphenol | intracellular | 4.1.1.- | RrIowa_0950 or RrIowa_1491 | -
4-hydroxy-3-polyprenylbenzoate carboxy-lyase | H(+) + 4-Hydroxy-3-polyprenylbenzoate <=> CO(2) + 2-Polyprenylphenol | intracellular | 4.1.1.- | RrIowa_0950 or RrIowa_1491 | -
2-polyprenylphenol,NADPH:oxygen oxidoreductase (6-hydroxylating) | H2O + NADP(+) + 2-Polyprenyl-6-hydroxyphenol <=> H(+) + dioxygen + 2-Polyprenylphenol + NADPH | intracellular | - | RrIowa_1233 | -
R08775 | H2O + NADP(+) + 2-Polyprenyl-3-methyl-5-hydroxy-6-methoxy-1,4-benzoquinone <=> H(+) + dioxygen + NADPH + 2-Polyprenyl-3-methyl-6-methoxy-1,4-benzoquinone | intracellular | 1.14.13.- | RrIowa_0294 | -
R08774 | S-adenosyl-L-homocysteine + 2-Polyprenyl-3-methyl-6-methoxy-1,4-benzoquinone <=> S-adenosyl-L-methionine + 2-Polyprenyl-6-methoxy-1,4-benzoquinone | intracellular | 2.1.1.201 | RrIowa_1235 | -
R08773 | H2O + 2-Polyprenyl-6-methoxy-1,4-benzoquinone <=> dioxygen + 2-Polyprenyl-6-methoxyphenol | intracellular | 1.14.13.- | RrIowa_1008 | -
S-adenosyl-L-methionine:3-polyprenylcatechol 1-O-methyltransferase | H(+) + S-adenosyl-L-homocysteine + 2-Polyprenyl-6-methoxyphenol <=> S-adenosyl-L-methionine + 2-Polyprenyl-6-hydroxyphenol | intracellular | 2.1.1.222 | RrIowa_1140 | -
R08781 | S-adenosyl-L-homocysteine + Ubiquinone <=> S-adenosyl-L-methionine + 2-Polyprenyl-3-methyl-5-hydroxy-6-methoxy-1,4-benzoquinone | intracellular | 2.1.1.114, 2.1.1.64 | RrIowa_1140 | -
R05614 | H(+) + S-adenosyl-L-homocysteine + Ubiquinone-8 <=> S-adenosyl-L-methionine + 5-hydroxy-6-methoxy-3-methyl-2-octaprenyl-1,4-benzoquinone | intracellular | 2.1.1.64 | RrIowa_1140 | -
R06859 | H(+) + Phylloquinone + S-adenosyl-L-homocysteine <=> S-adenosyl-L-methionine + demethylphylloquinone | intracellular | 2.1.1.163 | RrIowa_1235 | -
S-adenosyl-L-methione:demethylmenaquinone methyltransferase | H(+) + S-adenosyl-L-homocysteine + Menaquinone <=> S-adenosyl-L-methionine + 2-Demethylmenaquinone | intracellular | 2.1.1.163 | RrIowa_1235 | -
methyltransferase | H(+) + S-adenosyl-L-homocysteine + 2-Octaprenyl-3-methyl-6-methoxy-1,4-benzoquinone <=> S-adenosyl-L-methionine + 6-methoxy-2-octaprenyl-1,4-benzoquinone | intracellular | 2.1.1.163, 2.1.1.201 | RrIowa_1235 | -
R04989 | 2-methoxy-6-(all-trans-octaprenyl)phenol + dioxygen + NADPH <=> 6-methoxy-2-octaprenyl-1,4-benzoquinone + H2O + NADP(+) | intracellular | 1.14.13.- | RrIowa_1008 | -
R04984 | H(+) + H2O + NADP(+) + 2-Hexaprenyl-3-methyl-5-hydroxy-6-methoxy-1,4-benzoquinone <=> H(+) + dioxygen + NADPH + 2-Hexaprenyl-3-methyl-6-methoxy-1,4-benzoquinone | intracellular | 1.14.13.- | RrIowa_0294 | -
L-tyrosine:2-oxoglutarate aminotransferase | 2-oxoglutarate + L-tyrosine zwitterion <=> 3-(4-hydroxyphenyl)pyruvate + L-glutamate | intracellular | 2.6.1.1, 2.6.1.5, 2.6.1.57, 2.6.1.9 | RrIowa_0153 | -
Polyisopentenylpyrolinate:4-hydroxybenzoate nonaprenyltransferase | H(+) + diphosphate(3-) + 4-Hydroxy-3-polyprenylbenzoate <=> 4-hydroxybenzoate + all-trans-Polyprenyl diphosphate | intracellular | 2.5.1.-, 2.5.1.39 | RrIowa_1250 | -
all-trans-octaprenyl-diphosphate:4-hydroxybenzoate 3-octaprenyltransferase | 4-hydroxybenzoate + all-trans-Octaprenyl diphosphate <=> diphosphate(3-) + 4-hydroxy-3-octaprenylbenzoate | intracellular | 2.5.1.-, 2.5.1.39 | RrIowa_1250 | -

Genes: RrIowa_1140, RrIowa_1233, RrIowa_0950, RrIowa_1491, RrIowa_1250, RrIowa_1235, RrIowa_0294, RrIowa_1008, RrIowa_0153

Subsystem: Ubiquinone and other terpenoid-quinone biosynthesis